483.52 (emmamglass/PATHGENN): Folate biosynthesis
Organism: Neisseria cinerea
16 reactions and 14 genes.
The model file names no subsystems; reactions are grouped by the subsystem or pathway that their identifiers have in BiGG, VMH, KEGG or MetaCyc, so a group may be only a fragment of its pathway.
The model names genes by KEGG entries, such as ncz:NCTC10294_00174. These are probably homologs, not this organism's own genes.

reaction | equation | compartment | EC | gene rule | PMID
7-carboxy-7-carbaguanine:ammonia ligase (ADP-forming) | 2-amino-4-oxo-4,7-dihydro-3H-pyrrolo[2,3-d]pyrimidine-5-carboxylate + ATP + NH3 => ADP + 7-Cyano-7-deazaguanine + H2O + Phosphate + H+ | cytosol | 6.3.4.20 | ncz:NCTC10294_00174 | -
Aminodeoxychorismate Synthase | L-Glutamine + Chorismate <=> ADC + L-Glutamate | cytosol | 2.6.1.85 | ncz:NCTC10294_01743 or rha:RHA1_ro06665 or nsi:A6J88_03950 | -
7,8-dihydrofolate synthetase | Dihydropteroate + ATP + L-Glutamate => ADP + Phosphate + H+ + Dihydrofolate | cytosol | 6.3.2.12, 6.3.2.17 | koa:H3L93_08340 or ncz:NCTC10294_00333 | -
Aminodeoxychorismate Lyase | ADC => ABEE + Pyruvate + H+ | cytosol | 4.1.3.38 | ncz:NCTC10294_01743 or nsi:A6J88_03950 | -
(2-amino-4-hydroxy-7,8-dihydropteridin-6-yl)methyl-diphosphate:4-aminobenzoate 2-amino-4-hydroxydihydropteridine-6-methenyltransferase | 2-Amino-4-hydroxy-6-hydroxymethyl-7-8-dihydropteridinediphosphate + ABEE => PPi + Dihydropteroate | cytosol | 2.5.1.15 | ncz:NCTC10294_01154 | -
2-Amino-4-hydroxy-6-hydroxymethyl-7,8-dihydropteridine:4- | ABEE + 6-hydroxymethyl dihydropterin <=> H2O + Dihydropteroate | cytosol | 2.5.1.15 | ncz:NCTC10294_01154 | -
Gtp 8,9-Hydrolase | H2O + GTP => Formamidopyrimidine nucleoside triphosphate + H+ | cytosol | 3.5.4.16 | fpd:CTM68_01020 or ncz:NCTC10294_00449 | -
Formamidopyrimidine Nucleoside Triphosphate Amidohydrolase | H2O + Formamidopyrimidine nucleoside triphosphate <=> 2,5-Diaminopyrimidine nucleoside triphosphate + Formate + H+ | cytosol | 3.5.4.16 | fpd:CTM68_01020 or ncz:NCTC10294_00449 | -
2,5-Diaminopyrimidine Nucleoside Triphosphate Mutase | 2,5-Diaminopyrimidine nucleoside triphosphate <=> 2,5-Diamino-6-(5'-triphosphoryl-3',4'-trihydroxy-2'-oxopentyl)- amino-4-oxopyrimidine | cytosol | 3.5.4.16 | fpd:CTM68_01020 or ncz:NCTC10294_00449 | -
2-Amino-4-Hydroxy-6-(Erythro-1,2,3-Trihydroxypropyl) Dihydropteridine Triphosphate Hydrolase | 2,5-Diamino-6-(5'-triphosphoryl-3',4'-trihydroxy-2'-oxopentyl)- amino-4-oxopyrimidine => H2O + 7,8-Dihydroneopterin 3'-triphosphate | cytosol | 3.5.4.16 | fpd:CTM68_01020 or ncz:NCTC10294_00449 | -
Dihydroneopterin triphosphate pyrophosphatase | 7,8-Dihydroneopterin 3'-triphosphate + H2O => Dihydroneopterin phosphate + PPi + H+ | cytosol | 3.6.1.-, 3.6.1.67 | ncz:NCTC10294_00289 | -
2-Amino-4-Hydroxy-6-(Erythro-1,2,3-Trihydroxypropyl) Dihydropteridine Triphosphate Lyase | 7,8-Dihydroneopterin 3'-triphosphate <=> Triphosphate + 6-Pyruvoyltetrahydropterin | cytosol | 4.2.3.12 | ncz:NCTC10294_00176 | -
7,8-Dihydroneopterin 3'-Triphosphate Acetaldehyde-Lyase (6-Carboxy-5,6,7,8-Tetrahydropterin And Triphosphate-Forming) | H2O + 7,8-Dihydroneopterin 3'-triphosphate <=> 2-amino-4-oxo-3,4,5,6,7,8-hexahydropteridine-6-carboxylate + H+ + Acetaldehyde + Triphosphate | cytosol | 4.1.2.50 | ncz:NCTC10294_00176 | -
2-Amino-4-Hydroxy-6-(Erythro-1,2,3-Trihydroxypropyl) Dihydropteridine Triphosphate Phosphohydrolase (Alkaline Optimum) | 3 H2O + 7,8-Dihydroneopterin 3'-triphosphate => 3 Phosphate + 2 H+ + Dihydroneopterin | cytosol | 3.1.3.1 | llm:llmg_1854 | -
Dihydroneopterin Aldolase | Dihydroneopterin <=> Glycolaldehyde + 6-hydroxymethyl dihydropterin | cytosol | 4.1.2.25 | ncz:NCTC10294_00779 | -
2-amino-4-hydroxy-6-hydroxymethyldihydropteridine diphosphokinase | ATP + 6-hydroxymethyl dihydropterin <=> AMP + 2 H+ + 2-Amino-4-hydroxy-6-hydroxymethyl-7-8-dihydropteridinediphosphate | cytosol | 2.7.6.3 | ncz:NCTC10294_00387 | -

Genes: ncz:NCTC10294_00174, ncz:NCTC10294_00779, ncz:NCTC10294_00289, ncz:NCTC10294_00176, koa:H3L93_08340, ncz:NCTC10294_00333, ncz:NCTC10294_01743, rha:RHA1_ro06665, nsi:A6J88_03950, fpd:CTM68_01020, ncz:NCTC10294_00449, ncz:NCTC10294_01154, ncz:NCTC10294_00387, llm:llmg_1854